One subsystem of SRR9275142.asm1 (Gibbons-Lab/2021_microbiome_course_data), a genome-scale metabolic model of an organism or community that the file does not name: 3 reactions and 5 genes.
The model file names no subsystems; reactions are grouped by the subsystem or pathway that their identifiers have in BiGG, VMH, KEGG or MetaCyc, so a group may be only a fragment of its pathway.

reaction | equation | compartment | EC | gene rule | PMID
Aldehyde dehydrogenase (indole-3-acetaldehyde, NAD) | H2O + Indole 3 acetaldehyde + Nicotinamide adenine dinucleotide => 2 H+ + Indole 3 acetate + Nicotinamide adenine dinucleotide - reduced | cytosol | 1.2.1.3 | k141_21_48 | -
ODH2E | 2 Oxoadipate + Coenzyme A + Nicotinamide adenine dinucleotide => CO2 + Glutaryl-CoA mitochondria + Nicotinamide adenine dinucleotide - reduced | cytosol | - | - | -
Tryptophan transaminase | 2-Oxoglutarate + L-Tryptophan <=> L-Glutamate + Indolepyruvate | cytosol | 2.6.1.27 | k141_21_29 or k141_36_17 or k141_43_63 or k141_49_13 | -

Genes: k141_21_48, k141_21_29, k141_36_17, k141_43_63, k141_49_13

Subsystem: Tryptophan metabolism